One subsystem of C_beijerinckii_13821 (DriesClose/Validation-PaRMMoSaHN), a genome-scale metabolic model of an organism or community that the file does not name: 9 reactions and 6 genes.

reaction | equation | compartment | EC | gene rule | PMID
4-hydroxybenzaldehyde:NAD+ oxidoreductase | H2O + NAD + p-Hydroxybenzaldehyde <=> 2 H+ + NADH + 4-Hydroxybenzoate | cytosol | 1.2.1.64 | EGBHEG_04120 or EGBHEG_26430 or EGBHEG_26450 | -
Benzaldehyde:NAD+ oxidoreductase | H2O + NAD + Benzaldehyde <=> 2 H+ + NADH + Benzoate | cytosol | 1.2.1.29 | EGBHEG_04120 or EGBHEG_26430 or EGBHEG_26450 | -
cyclohexanol:NAD+ oxidoreductase | H+ + NADH + Cyclohexanone <=> NAD + Hexalin | cytosol | 1.1.1.245 | EGBHEG_18890 | -
Phenylethylalcohol:NAD+ oxidoreductase | NAD + 2-phenylethanol <=> H+ + NADH + alpha-Tolualdehyde | cytosol | 1.1.1.1 | EGBHEG_21390 or EGBHEG_23635 | -
4-Hydroxyphenylethanol:NAD+ oxidoreductase | NAD + Tyrosol <=> H+ + NADH + 4-Hydroxyphenylacetaldehyde | cytosol | 1.1.1.1 | EGBHEG_21390 or EGBHEG_23635 | -
p-Methylbenzaldehyde:NADP+ oxidoreductase | H2O + NADP + p-Tolualdehyde <=> 2 H+ + NADPH + Toluate | cytosol | 1.2.1.28 | EGBHEG_26430 or EGBHEG_26450 | -
rxn03934 | H2O + NADP + o-Tolualdehyde <=> 2 H+ + NADPH + o-Toluate | cytosol | 1.2.1.28 | EGBHEG_26430 or EGBHEG_26450 | -
rxn03935 | H2O + NADP + m-Tolualdehyde <=> 2 H+ + NADPH + m-toluate | cytosol | 1.2.1.28 | EGBHEG_26430 or EGBHEG_26450 | -
3-hydroxybenzaldehyde:NAD+ oxidoreductase | H2O + NAD + 3-Hydroxybenzaldehyde <=> 2 H+ + NADH + 3-Hydroxybenzoate | cytosol | 1.2.1.64 | EGBHEG_04120 or EGBHEG_26430 or EGBHEG_26450 | -

Genes: EGBHEG_04120, EGBHEG_26430, EGBHEG_26450, EGBHEG_18890, EGBHEG_21390, EGBHEG_23635

Subsystem: salicin biosynthesis